Lactobacillus reuteri strain 111f (Tjmoutinho/Lactobacillus): Alanine, aspartate and glutamate metabolism
Organism: Limosilactobacillus reuteri
9 reactions and 9 genes.
The model file names no subsystems; reactions are grouped by the subsystem or pathway that their identifiers have in BiGG, VMH, KEGG or MetaCyc, so a group may be only a fragment of its pathway.

- H2O + NADP + 4-Oxobutanoate → NADPH + Succinate + 2 H+ in the cytosol. Succinate-semialdehyde:NADP+ oxidoreductase (EC 1.2.1.16, 1.2.1.79), encoded by 1598_._334_._peg_._1523.
- ATP + NH3 + L-Aspartate → PPi + AMP + 2 H+ + L-Asparagine in the cytosol. L-Aspartate:ammonia ligase (AMP-forming) (EC 6.3.1.1, 6.3.5.4), encoded by 1598_._334_._peg_._1338.
- H2O + NAD + 4-Oxobutanoate → NADH + Succinate + 2 H+ in the cytosol. Succinate-semialdehyde:NAD+ oxidoreductase (EC 1.2.1.16, 1.2.1.24), encoded by 1598_._334_._peg_._1523.
- H2O + 2 ATP + CO2 + NH3 ⇌ 2 ADP + Phosphate + 3 H+ + Carbamoylphosphate in the cytosol. Carbon-dioxide:ammonia ligase (ADP-forming,carbamate-phosphorylating) (EC 6.3.4.16, 6.3.4.16-), encoded by 1598_._334_._peg_._1820.
- 2-Oxoglutarate + L-Aspartate ⇌ L-Glutamate + Oxaloacetate in the cytosol. L-Aspartate:2-oxoglutarate aminotransferase (EC 2.6.1.1), encoded by 1598_._334_._peg_._286 or 1598_._334_._peg_._77.
- ATP + NH3 + L-Glutamate → ADP + Phosphate + L-Glutamine + H+ in the cytosol. L-Glutamate:ammonia ligase (ADP-forming) (EC 6.3.1.2), encoded by 1598_._334_._peg_._926.
- H2O + L-Glutamine → NH3 + L-Glutamate in the cytosol. L-Glutamine amidohydrolase (EC 3.5.1.2, 3.5.1.38, 6.3.5.4), encoded by 1598_._334_._peg_._726.
- ATP + L-Aspartate + Citrulline ⇌ PPi + AMP + 2 H+ + L-Argininosuccinate in the cytosol. L-Citrulline:L-aspartate ligase (AMP-forming) (EC 6.3.4.5), encoded by 1598_._334_._peg_._693.
- L-Argininosuccinate ⇌ L-Arginine + Fumarate in the cytosol. 2-(Nomega-L-arginino)succinate arginine-lyase (fumarate-forming) (EC 4.3.2.1), encoded by 1598_._334_._peg_._692.

Genes: 1598_._334_._peg_._1523, 1598_._334_._peg_._692, 1598_._334_._peg_._1338, 1598_._334_._peg_._926, 1598_._334_._peg_._1820, 1598_._334_._peg_._726, 1598_._334_._peg_._286, 1598_._334_._peg_._77, 1598_._334_._peg_._693